# Aminoacyl-tRNA biosynthesis - Arthrobacter sp. YN
KEGG pathway arn00970
Organism: Arthrobacter sp. YN (Prokaryotes > Bacteria > Actinomycetota > Arthrobacter)
The steps and any description are KEGG's general ones. This genome's genes are matched to them by orthology.
Only part of this genome's gene assignments is listed here.
Class: Genetic Information Processing > Translation

Reactions
L-Tyrosine => L-Tyrosyl-tRNA(Tyr). ATP + L-Tyrosine + tRNA(Tyr) <=> AMP + Diphosphate + L-Tyrosyl-tRNA(Tyr) (R02918, EC 6.1.1.1). Catalysed by tyrosyl-tRNA synthetase: CGK93_08500.
L-Alanine => L-Alanyl-tRNA. ATP + L-Alanine + tRNA(Ala) <=> AMP + Diphosphate + L-Alanyl-tRNA (R03038, EC 6.1.1.7). Catalysed by alanyl-tRNA synthetase: CGK93_13240.
L-Arginine => L-Arginyl-tRNA(Arg). ATP + L-Arginine + tRNA(Arg) <=> AMP + Diphosphate + L-Arginyl-tRNA(Arg) (R03646, EC 6.1.1.19). Catalysed by arginyl-tRNA synthetase: CGK93_15185.
L-Asparaginyl-tRNA(Asn) => L-Aspartyl-tRNA(Asn). L-Asparaginyl-tRNA(Asn) + L-Glutamate + Orthophosphate + ADP <=> L-Aspartyl-tRNA(Asn) + L-Glutamine + ATP + H2O (R04212, EC 6.3.5.6). Catalysed by aspartyl-tRNA(Asn)/glutamyl-tRNA(Gln) amidotransferase subunit A: CGK93_07520; aspartyl-tRNA(Asn)/glutamyl-tRNA(Gln) amidotransferase subunit B: CGK93_07525; aspartyl-tRNA(Asn)/glutamyl-tRNA(Gln) amidotransferase subunit C: CGK93_07515.
L-Cysteine => L-Cysteinyl-tRNA(Cys). ATP + L-Cysteine + tRNA(Cys) <=> AMP + Diphosphate + L-Cysteinyl-tRNA(Cys) (R03650, EC 6.1.1.16). Catalysed by cysteinyl-tRNA synthetase: CGK93_04575.
Glutaminyl-tRNA => L-Glutamyl-tRNA(Gln). Glutaminyl-tRNA + L-Glutamate + Orthophosphate + ADP <=> L-Glutamyl-tRNA(Gln) + L-Glutamine + ATP + H2O (R03905, EC 6.3.5.7). Catalysed by aspartyl-tRNA(Asn)/glutamyl-tRNA(Gln) amidotransferase subunit A: CGK93_07520; aspartyl-tRNA(Asn)/glutamyl-tRNA(Gln) amidotransferase subunit B: CGK93_07525; aspartyl-tRNA(Asn)/glutamyl-tRNA(Gln) amidotransferase subunit C: CGK93_07515.
Glycine => Glycyl-tRNA(Gly). ATP + Glycine + tRNA(Gly) <=> AMP + Diphosphate + Glycyl-tRNA(Gly) (R03654, EC 6.1.1.14). Catalysed by glycyl-tRNA synthetase: CGK93_07680.
L-Histidine => L-Histidyl-tRNA(His). ATP + L-Histidine + tRNA(His) <=> AMP + Diphosphate + L-Histidyl-tRNA(His) (R03655, EC 6.1.1.21). Catalysed by histidyl-tRNA synthetase: CGK93_13280.
L-Isoleucine => L-Isoleucyl-tRNA(Ile). ATP + L-Isoleucine + tRNA(Ile) <=> AMP + Diphosphate + L-Isoleucyl-tRNA(Ile) (R03656, EC 6.1.1.5). Catalysed by isoleucyl-tRNA synthetase: CGK93_13665.
L-Leucine => L-Leucyl-tRNA. ATP + L-Leucine + tRNA(Leu) <=> AMP + Diphosphate + L-Leucyl-tRNA (R03657, EC 6.1.1.4). Catalysed by leucyl-tRNA synthetase: CGK93_13085.
L-Lysine => L-Lysyl-tRNA. ATP + L-Lysine + tRNA(Lys) <=> AMP + Diphosphate + L-Lysyl-tRNA (R03658, EC 6.1.1.6). Catalysed by lysyl-tRNA synthetase, class II: lysS (CGK93_01010).
L-Methionine => L-Methionyl-tRNA. ATP + L-Methionine + tRNA(Met) <=> AMP + Diphosphate + L-Methionyl-tRNA (R03659, EC 6.1.1.10). Catalysed by methionyl-tRNA synthetase: CGK93_14660.
L-Methionyl-tRNA + 10-Formyltetrahydrofolate <=> Tetrahydrofolate + N-Formylmethionyl-tRNA (R03940, EC 2.1.2.9). Catalysed by methionyl-tRNA formyltransferase: CGK93_09560.
L-Phenylalanine => L-Phenylalanyl-tRNA(Phe). ATP + L-Phenylalanine + tRNA(Phe) <=> AMP + Diphosphate + L-Phenylalanyl-tRNA(Phe) (R03660, EC 6.1.1.20). Catalysed by phenylalanyl-tRNA synthetase alpha chain: CGK93_08360; phenylalanyl-tRNA synthetase beta chain: CGK93_08365.
L-Proline => L-Prolyl-tRNA(Pro). ATP + L-Proline + tRNA(Pro) <=> AMP + Diphosphate + L-Prolyl-tRNA(Pro) (R03661, EC 6.1.1.15). Catalysed by prolyl-tRNA synthetase: CGK93_08005.
L-Serine => L-Seryl-tRNA(Ser). ATP + L-Serine + tRNA(Ser) <=> AMP + Diphosphate + L-Seryl-tRNA(Ser) (R03662, EC 6.1.1.11). Catalysed by seryl-tRNA synthetase: CGK93_00705.
L-Threonine => L-Threonyl-tRNA(Thr). ATP + L-Threonine + tRNA(Thr) <=> AMP + Diphosphate + L-Threonyl-tRNA(Thr) (R03663, EC 6.1.1.3). Catalysed by threonyl-tRNA synthetase: CGK93_13380.
L-Tryptophan => L-Tryptophanyl-tRNA(Trp). ATP + L-Tryptophan + tRNA(Trp) <=> AMP + Diphosphate + L-Tryptophanyl-tRNA(Trp) (R03664, EC 6.1.1.2). Catalysed by tryptophanyl-tRNA synthetase: trpS (CGK93_06535).
L-Valine => L-Valyl-tRNA(Val). ATP + L-Valine + tRNA(Val) <=> AMP + Diphosphate + L-Valyl-tRNA(Val) (R03665, EC 6.1.1.9). Catalysed by valyl-tRNA synthetase: CGK93_13680.
L-Aspartate => L-Aspartyl-tRNA(Asp). tRNA(Asp) + L-Aspartate + ATP <=> L-Aspartyl-tRNA(Asp) + Diphosphate + AMP (R05577, EC 6.1.1.12). Catalysed by aspartyl-tRNA synthetase: CGK93_13275.
L-Glutamate => L-Glutamyl-tRNA(Glu). tRNA(Glu) + L-Glutamate + ATP <=> L-Glutamyl-tRNA(Glu) + Diphosphate + AMP (R05578, EC 6.1.1.17). Catalysed by glutamyl-tRNA synthetase: CGK93_21225.
L-Serine => L-Seryl-tRNA(Sec). ATP + L-Serine + tRNA(Sec) <=> AMP + Diphosphate + L-Seryl-tRNA(Sec) (R08218, EC 6.1.1.11). Catalysed by seryl-tRNA synthetase: CGK93_00705.

Other genes on the map
CGK93_02265: tRNA-Asp [K14221]
CGK93_02195: tRNA-Cys [K14222]
CGK93_02270: tRNA-Phe [K14231]
